A KEGG organism pathway
Organism: Paramacrobiotus metropolitanus (Eukaryotes > Animals > other Ecdysozoa > Tardigrades)
The steps and any description are KEGG's general ones. This genome's genes are matched to them by orthology.
Only part of this genome's gene assignments is listed here.

Reaction sequence 1:
1. beta-D-Glucose 6-phosphate => D-Glucono-1,5-lactone 6-phosphate. beta-D-Glucose 6-phosphate + NADP+ <=> D-Glucono-1,5-lactone 6-phosphate + NADPH + H+ (R02736, EC 1.1.1.363, 1.1.1.49). Catalysed by glucose-6-phosphate 1-dehydrogenase: 129591376. Alternatively: beta-D-Glucose 6-phosphate + NAD+ <=> D-Glucono-1,5-lactone 6-phosphate + NADH + H+ (R10907, EC 1.1.1.363). Catalysed by glucose-6-phosphate 1-dehydrogenase: 129591376.
2. D-Glucono-1,5-lactone 6-phosphate => 6-Phospho-D-gluconate. D-Glucono-1,5-lactone 6-phosphate + H2O <=> 6-Phospho-D-gluconate (R02035, EC 3.1.1.31). Catalysed by 6-phosphogluconolactonase: 129590183.
3. 6-Phospho-D-gluconate => D-Ribulose 5-phosphate. 6-Phospho-D-gluconate + NADP+ <=> D-Ribulose 5-phosphate + CO2 + NADPH + H+ (R01528, EC 1.1.1.44). Catalysed by 6-phosphogluconate dehydrogenase: 129600099. Alternatively: 6-Phospho-D-gluconate + NAD+ <=> D-Ribulose 5-phosphate + CO2 + NADH + H+ (R10221, EC 1.1.1.343). Catalysed by 6-phosphogluconate dehydrogenase: 129600099.
4. D-Ribulose 5-phosphate <=> D-Xylulose 5-phosphate (R01529, EC 5.1.3.1). Catalysed by ribulose-phosphate 3-epimerase: 129588263.
5. From the product of step 3: D-Ribulose 5-phosphate <=> D-Ribose 5-phosphate. D-Ribose 5-phosphate <=> D-Ribulose 5-phosphate (R01056, EC 5.3.1.6). Catalysed by ribose 5-phosphate isomerase A: 129587590.
6. D-Ribose 5-phosphate + D-Xylulose 5-phosphate <=> Sedoheptulose 7-phosphate + D-Glyceraldehyde 3-phosphate. Sedoheptulose 7-phosphate + D-Glyceraldehyde 3-phosphate <=> D-Ribose 5-phosphate + D-Xylulose 5-phosphate (R01641, EC 2.2.1.1). Catalysed by transketolase: 129591375.
7. Sedoheptulose 7-phosphate + D-Glyceraldehyde 3-phosphate <=> D-Erythrose 4-phosphate + D-Fructose 6-phosphate (R08575, EC 2.2.1.2). Catalysed by transaldolase: 129586220.
8. D-Erythrose 4-phosphate + D-Xylulose 5-phosphate <=> D-Fructose 6-phosphate + D-Glyceraldehyde 3-phosphate. D-Fructose 6-phosphate + D-Glyceraldehyde 3-phosphate <=> D-Erythrose 4-phosphate + D-Xylulose 5-phosphate (R01067, EC 2.2.1.1). Catalysed by transketolase: 129591375.
9. D-Fructose 6-phosphate <=> alpha-D-Glucose 6-phosphate. alpha-D-Glucose 6-phosphate <=> D-Fructose 6-phosphate (R13199, EC 5.3.1.9). Catalysed by glucose-6-phosphate isomerase: 129591461.
10. alpha-D-Glucose 6-phosphate <=> beta-D-Glucose 6-phosphate (R02739, EC 5.3.1.9). Catalysed by glucose-6-phosphate isomerase: 129591461.

Reaction sequence 2 (genes listed for only part of it):
1. alpha-D-Glucose => alpha-D-Glucose 6-phosphate. ATP + alpha-D-Glucose <=> ADP + alpha-D-Glucose 6-phosphate (R01786, EC 2.7.1.1). Catalysed by hexokinase: 129587747.
2. alpha-D-Glucose 6-phosphate <=> D-Fructose 6-phosphate. Reaction R13199 (129591461), as in step 9 of reaction sequence 1.
3. D-Fructose 6-phosphate => D-Fructose 1,6-bisphosphate. ATP + D-Fructose 6-phosphate <=> ADP + D-Fructose 1,6-bisphosphate (R00756, EC 2.7.1.11). Catalysed by 6-phosphofructokinase 1: 129593401.
4. D-Fructose 1,6-bisphosphate <=> Glycerone phosphate + D-Glyceraldehyde 3-phosphate (R01068, EC 4.1.2.13). Catalysed by fructose-bisphosphate aldolase, class I: 129580818.
5. Glycerone phosphate <=> D-Glyceraldehyde 3-phosphate. D-Glyceraldehyde 3-phosphate <=> Glycerone phosphate (R01015, EC 5.3.1.1). Catalysed by triosephosphate isomerase (TIM): 129586989.
6. D-Glyceraldehyde 3-phosphate <=> 3-Phospho-D-glyceroyl phosphate. D-Glyceraldehyde 3-phosphate + Orthophosphate + NAD+ <=> 3-Phospho-D-glyceroyl phosphate + NADH + H+ (R01061, EC 1.2.1.12). Catalysed by glyceraldehyde 3-phosphate dehydrogenase (phosphorylating): 129591254.
7. 3-Phospho-D-glyceroyl phosphate <=> 3-Phospho-D-glycerate. ATP + 3-Phospho-D-glycerate <=> ADP + 3-Phospho-D-glyceroyl phosphate (R01512, EC 2.7.2.3). Catalysed by phosphoglycerate kinase: 129584844.
8. 3-Phospho-D-glycerate <=> 2-Phospho-D-glycerate. Reaction R01518.
9. 2-Phospho-D-glycerate <=> Phosphoenolpyruvate. 2-Phospho-D-glycerate <=> Phosphoenolpyruvate + H2O (R00658, EC 4.2.1.11). Catalysed by enolase 1/2/3: 129586951.
10. Phosphoenolpyruvate => Pyruvate. ATP + Pyruvate <=> ADP + Phosphoenolpyruvate (R00200, EC 2.7.1.40). Catalysed by pyruvate kinase: 129585136, 129597517.

Reaction sequence 3:
1. Acetyl-CoA + Oxaloacetate <=> Citrate. Citrate + CoA <=> Acetyl-CoA + H2O + Oxaloacetate (R00351, EC 2.3.3.1). Catalysed by citrate synthase: 129581866.
2. Citrate => Isocitrate. Citrate <=> cis-Aconitate + H2O (R01325, EC 4.2.1.3). Catalysed by aconitate hydratase: 129590319, 129601176. Then: Isocitrate <=> cis-Aconitate + H2O (R01900, EC 4.2.1.3). Catalysed by aconitate hydratase: 129590319, 129601176. Alternatively: Citrate <=> Isocitrate (R01324, EC 4.2.1.3). Catalysed by aconitate hydratase: 129590319, 129601176.
3. Isocitrate => 2-Oxoglutarate. Isocitrate + NADP+ <=> Oxalosuccinate + NADPH + H+ (R01899, EC 1.1.1.42). Catalysed by isocitrate dehydrogenase: 129594118. Then: Oxalosuccinate <=> 2-Oxoglutarate + CO2 (R00268, EC 1.1.1.42). Catalysed by isocitrate dehydrogenase: 129594118. Alternatively: Isocitrate + NADP+ <=> 2-Oxoglutarate + CO2 + NADPH + H+ (R00267, EC 1.1.1.42). Catalysed by isocitrate dehydrogenase: 129594118. Alternatively: Isocitrate + NAD+ <=> 2-Oxoglutarate + CO2 + NADH + H+ (R00709, EC 1.1.1.41). Catalysed by isocitrate dehydrogenase (NAD+): 129588555, 129594902, 129596009, 129599484.
4. 2-Oxoglutarate + Enzyme N6-(lipoyl)lysine => [Dihydrolipoyllysine-residue succinyltransferase] S-succinyldihydrolipoyllysine. 2-Oxoglutarate + Thiamin diphosphate <=> 3-Carboxy-1-hydroxypropyl-ThPP + CO2 (R00621, EC 1.2.4.2). Catalysed by 2-oxoglutarate dehydrogenase E1 component: 129585090, 129593472. Then: 3-Carboxy-1-hydroxypropyl-ThPP + Enzyme N6-(lipoyl)lysine <=> [Dihydrolipoyllysine-residue succinyltransferase] S-succinyldihydrolipoyllysine + Thiamin diphosphate (R03316, EC 1.2.4.2). Catalysed by 2-oxoglutarate dehydrogenase E1 component: 129585090, 129593472. Alternatively: 2-Oxoglutarate + Enzyme N6-(lipoyl)lysine <=> [Dihydrolipoyllysine-residue succinyltransferase] S-succinyldihydrolipoyllysine + CO2 (R01700, EC 1.2.4.2). Catalysed by 2-oxoglutarate dehydrogenase E1 component: 129585090, 129593472.
5. [Dihydrolipoyllysine-residue succinyltransferase] S-succinyldihydrolipoyllysine => Succinyl-CoA + Enzyme N6-(dihydrolipoyl)lysine. Succinyl-CoA + Enzyme N6-(dihydrolipoyl)lysine <=> CoA + [Dihydrolipoyllysine-residue succinyltransferase] S-succinyldihydrolipoyllysine (R02570, EC 2.3.1.61). Catalysed by 2-oxoglutarate dehydrogenase E2 component (dihydrolipoamide succinyltransferase): 129585124.
6. Enzyme N6-(dihydrolipoyl)lysine => Enzyme N6-(lipoyl)lysine. Enzyme N6-(dihydrolipoyl)lysine + NAD+ <=> Enzyme N6-(lipoyl)lysine + NADH + H+ (R07618, EC 1.8.1.4). Catalysed by dihydrolipoyl dehydrogenase: 129591190.
7. Succinyl-CoA <=> Succinate. GTP + Succinate + CoA <=> GDP + Orthophosphate + Succinyl-CoA (R00432, EC 6.2.1.4). Catalysed by succinyl-CoA synthetase alpha subunit: 129597741; succinyl-CoA synthetase beta subunit: 129588080, 129598527. Alternatively: ITP + Succinate + CoA <=> IDP + Orthophosphate + Succinyl-CoA (R00727, EC 6.2.1.4). Catalysed by succinyl-CoA synthetase alpha subunit: 129597741; succinyl-CoA synthetase beta subunit: 129588080, 129598527.
8. Succinate <=> Fumarate. Quinone + Succinate <=> Hydroquinone + Fumarate (R02164, EC 1.3.5.1). Catalysed by succinate dehydrogenase (ubiquinone) flavoprotein subunit: 129586819, 129590717; succinate dehydrogenase (ubiquinone) iron-sulfur subunit: 129581555; succinate dehydrogenase (ubiquinone) cytochrome b560 subunit: 129583563; succinate dehydrogenase (ubiquinone) membrane anchor subunit: 129587097.
9. Fumarate <=> (S)-Malate. (S)-Malate <=> Fumarate + H2O (R01082, EC 4.2.1.2). Catalysed by fumarate hydratase, class II: 129593244.
10. (S)-Malate <=> Oxaloacetate. (S)-Malate + NAD+ <=> Oxaloacetate + NADH + H+ (R00342, EC 1.1.1.37). Catalysed by malate dehydrogenase: 129585918; malate dehydrogenase: 129588105.

Reaction sequence 4:
1. Glycine + Lipoylprotein <=> [Protein]-S8-aminomethyldihydrolipoyllysine + CO2 (R03425, EC 1.4.4.2). Catalysed by glycine cleavage system P protein (glycine dehydrogenase): 129587868.
2. [Protein]-S8-aminomethyldihydrolipoyllysine + Tetrahydrofolate <=> Dihydrolipoylprotein + 5,10-Methylenetetrahydrofolate + Ammonia (R04125, EC 2.1.2.10). Catalysed by glycine cleavage system T protein (aminomethyltransferase): 129581571, 129597969.
3. Dihydrolipoylprotein => Lipoylprotein. Dihydrolipoylprotein + NAD+ <=> Lipoylprotein + NADH + H+ (R03815, EC 1.8.1.4). Catalysed by dihydrolipoyl dehydrogenase: 129591190.
4. From the substrate of step 2: Glycine + Tetrahydrofolate => Ammonia + 5,10-Methylenetetrahydrofolate. Glycine + Tetrahydrofolate + NAD+ <=> 5,10-Methylenetetrahydrofolate + Ammonia + CO2 + NADH + H+ (R01221, EC 1.4.1.27). Catalysed by glycine cleavage system P protein (glycine dehydrogenase): 129587868; dihydrolipoyl dehydrogenase: 129591190; glycine cleavage system T protein (aminomethyltransferase): 129581571, 129597969; glycine cleavage system H protein: 129602330.

Reaction sequence 5:
1. 3-Phospho-D-glycerate => 3-Phosphonooxypyruvate. 3-Phospho-D-glycerate + NAD+ <=> 3-Phosphonooxypyruvate + NADH + H+ (R01513, EC 1.1.1.95). Catalysed by D-3-phosphoglycerate dehydrogenase / 2-oxoglutarate reductase: 129587531.
2. 3-Phosphonooxypyruvate => O-Phospho-L-serine. O-Phospho-L-serine + 2-Oxoglutarate <=> 3-Phosphonooxypyruvate + L-Glutamate (R04173, EC 2.6.1.52). Catalysed by phosphoserine aminotransferase: 129598513.
3. O-Phospho-L-serine => L-Serine. O-Phospho-L-serine + H2O <=> L-Serine + Orthophosphate (R00582, EC 3.1.3.3). Catalysed by phosphoserine phosphatase: 129601170.

Reaction sequence 6:
1. Propanoyl-CoA => (S)-Methylmalonyl-CoA. ATP + Propanoyl-CoA + HCO3- <=> ADP + Orthophosphate + (S)-Methylmalonyl-CoA (R01859, EC 6.4.1.3). Catalysed by propionyl-CoA carboxylase alpha subunit: 129580790; propionyl-CoA carboxylase beta subunit: 129598491.
2. (S)-Methylmalonyl-CoA => (R)-Methylmalonyl-CoA. (R)-Methylmalonyl-CoA <=> (S)-Methylmalonyl-CoA (R02765, EC 5.1.99.1). Catalysed by methylmalonyl-CoA/ethylmalonyl-CoA epimerase: 129596162.
3. (R)-Methylmalonyl-CoA <=> Succinyl-CoA (R00833, EC 5.4.99.2). Catalysed by methylmalonyl-CoA mutase: 129588423.

Reaction sequence 7 (genes listed for only part of it):
1. CO2 + D-Ribulose 1,5-bisphosphate => 3-Phospho-D-glycerate. Reaction R00024.
2. 3-Phospho-D-glycerate <=> 3-Phospho-D-glyceroyl phosphate. Reaction R01512 (129584844), as in step 7 of reaction sequence 2.
3. 3-Phospho-D-glyceroyl phosphate <=> D-Glyceraldehyde 3-phosphate. Reaction R01061 (129591254), as in step 6 of reaction sequence 2.
4. D-Glyceraldehyde 3-phosphate <=> Glycerone phosphate. Reaction R01015 (129586989), as in step 5 of reaction sequence 2.
5. D-Glyceraldehyde 3-phosphate + Glycerone phosphate <=> D-Fructose 1,6-bisphosphate. Reaction R01068 (129580818), as in step 4 of reaction sequence 2.
6. D-Fructose 1,6-bisphosphate => D-Fructose 6-phosphate. D-Fructose 1,6-bisphosphate + H2O <=> D-Fructose 6-phosphate + Orthophosphate (R00762, EC 3.1.3.11). Catalysed by fructose-1,6-bisphosphatase I: 129594744.
7. D-Fructose 6-phosphate + D-Glyceraldehyde 3-phosphate <=> D-Erythrose 4-phosphate + D-Xylulose 5-phosphate. Reaction R01067 (129591375), as in step 8 of reaction sequence 1.
8. D-Erythrose 4-phosphate + Glycerone phosphate => Sedoheptulose 1,7-bisphosphate. Sedoheptulose 1,7-bisphosphate <=> Glycerone phosphate + D-Erythrose 4-phosphate (R01829, EC 4.1.2.13). Catalysed by fructose-bisphosphate aldolase, class I: 129580818.
9. From the product of step 7: D-Erythrose 4-phosphate + D-Fructose 6-phosphate <=> Sedoheptulose 7-phosphate + D-Glyceraldehyde 3-phosphate. Reaction R08575 (129586220), as in step 7 of reaction sequence 1.
10. From the product of step 8: Sedoheptulose 1,7-bisphosphate => Sedoheptulose 7-phosphate. Reaction R01845.
11. Sedoheptulose 7-phosphate + D-Glyceraldehyde 3-phosphate <=> D-Ribose 5-phosphate + D-Xylulose 5-phosphate. Reaction R01641 (129591375), as in step 6 of reaction sequence 1.
12. D-Ribose 5-phosphate <=> D-Ribulose 5-phosphate. Reaction R01056 (129587590), as in step 5 of reaction sequence 1.
13. From the product of step 11: D-Xylulose 5-phosphate <=> D-Ribulose 5-phosphate. Reaction R01529 (129588263), as in step 4 of reaction sequence 1.
14. D-Ribulose 5-phosphate => D-Ribulose 1,5-bisphosphate. Reaction R01523.

Reaction sequence 8 (genes listed for only part of it):
1. D-Ribulose 1,5-bisphosphate => 2-Phosphoglycolate + 3-Phospho-D-glycerate. Reaction R03140.
2. 2-Phosphoglycolate => Glycolate. 2-Phosphoglycolate + H2O <=> Glycolate + Orthophosphate (R01334, EC 3.1.3.18). Catalysed by phosphoglycolate phosphatase: 129595065.
3. Glycolate + Oxygen => Glyoxylate + Hydrogen peroxide. Reaction R00475.
4. Hydrogen peroxide => Oxygen. 2 Hydrogen peroxide <=> Oxygen + 2 H2O (R00009, EC 1.11.1.6). Catalysed by catalase: 129581217, 129587084, 129599740.
5. From the product of step 3: Glyoxylate + L-Glutamate => 2-Oxoglutarate + Glycine. Glycine + 2-Oxoglutarate <=> Glyoxylate + L-Glutamate (R00372, EC 2.6.1.44). Catalysed by alanine-glyoxylate transaminase / (R)-3-amino-2-methylpropionate-pyruvate transaminase: 129581659.
  Alternative to step 5: Glyoxylate => Glycine. L-Alanine + Glyoxylate <=> Pyruvate + Glycine (R00369, EC 2.6.1.44). Catalysed by alanine-glyoxylate transaminase / (R)-3-amino-2-methylpropionate-pyruvate transaminase: 129581659.
6. Glycine => L-Serine. 5,10-Methylenetetrahydrofolate + Glycine + H2O <=> Tetrahydrofolate + L-Serine (R00945, EC 2.1.2.1). Catalysed by glycine hydroxymethyltransferase: 129581388.
7. L-Serine + Glyoxylate => Hydroxypyruvate + Glycine. Reaction R00588.
8. Hydroxypyruvate => D-Glycerate. Reaction R01388 or R01392.
9. D-Glycerate => 3-Phospho-D-glycerate. Reaction R01514.
10. From the product of step 7: Glycine => Ammonia. Reaction R01221 (129587868, 129591190, 129581571, 129597969, 129602330), as in step 4 of reaction sequence 4.

Reaction sequence 9 (genes listed for only part of it):
1. Propanoyl-CoA => Propenoyl-CoA. Electron-transferring flavoprotein + Propanoyl-CoA <=> Reduced electron-transferring flavoprotein + Propenoyl-CoA (R04432, EC 1.3.8.1). Catalysed by butyryl-CoA dehydrogenase: 129593245.
2. Propenoyl-CoA => 3-Hydroxypropionyl-CoA. Reaction R03045.
3. 3-Hydroxypropionyl-CoA => 3-Hydroxypropanoate. 3-Hydroxypropanoate + CoA <=> 3-Hydroxypropionyl-CoA + H2O (R03158, EC 3.1.2.4). Catalysed by 3-hydroxyisobutyryl-CoA hydrolase: 129590567.
4. 3-Hydroxypropanoate => 3-Oxopropanoate. Reaction R01608.
5. 3-Oxopropanoate => Acetyl-CoA. 3-Oxopropanoate + CoA + NAD+ <=> Acetyl-CoA + CO2 + NADH + H+ (R00705, EC 1.2.1.18, 1.2.1.27). Catalysed by malonate-semialdehyde dehydrogenase (acetylating) / methylmalonate-semialdehyde dehydrogenase: 129581356. Alternatively: 3-Oxopropanoate + CoA + NADP+ <=> Acetyl-CoA + CO2 + NADPH + H+ (R00706, EC 1.2.1.18). Catalysed by malonate-semialdehyde dehydrogenase (acetylating) / methylmalonate-semialdehyde dehydrogenase: 129581356.

Further reactions:
  Acetoacetyl-CoA <=> Acetyl-CoA. 2 Acetyl-CoA <=> CoA + Acetoacetyl-CoA (R00238, EC 2.3.1.9). Catalysed by acetyl-CoA C-acetyltransferase: 129584785, 129585627.
  (2S)-Ethylmalonyl-CoA <=> (2R)-Ethylmalonyl-CoA (R09979, EC 5.1.99.1). Catalysed by methylmalonyl-CoA/ethylmalonyl-CoA epimerase: 129596162.
  Pyruvate => Oxaloacetate. ATP + Pyruvate + HCO3- <=> ADP + Orthophosphate + Oxaloacetate (R00344, EC 6.4.1.1). Catalysed by pyruvate carboxylase: 129593572.
  Oxaloacetate <=> L-Aspartate. L-Aspartate + 2-Oxoglutarate <=> Oxaloacetate + L-Glutamate (R00355, EC 2.6.1.1). Catalysed by aspartate aminotransferase, cytoplasmic: 129591942; aspartate aminotransferase, mitochondrial: 129598368.
  Pyruvate <=> L-Alanine. L-Alanine + 2-Oxoglutarate <=> Pyruvate + L-Glutamate (R00258, EC 2.6.1.2). Catalysed by alanine transaminase: 129580716, 129584534, 129589598.
  Acetate => Acetyl-CoA. ATP + Acetate + CoA <=> AMP + Diphosphate + Acetyl-CoA (R00235, EC 6.2.1.1). Catalysed by acetyl-CoA synthetase: 129594400.
  Glycerone => Glycerone phosphate. ATP + Glycerone <=> ADP + Glycerone phosphate (R01011, EC 2.7.1.29). Catalysed by triose/dihydroxyacetone kinase / FAD-AMP lyase (cyclizing): 129591263.
  (S)-Malate <=> Pyruvate + CO2. (S)-Malate + NADP+ <=> Pyruvate + CO2 + NADPH + H+ (R00216, EC 1.1.1.40). Catalysed by malate dehydrogenase (oxaloacetate-decarboxylating)(NADP+): 129585808.
  O-Acetyl-L-serine + Hydrogen sulfide => L-Cysteine. O-Acetyl-L-serine + Hydrogen sulfide <=> L-Cysteine + Acetate (R00897, EC 2.5.1.47). Catalysed by cysteine synthase: 129592346.
  D-Ribose 5-phosphate <=> 5-Phospho-alpha-D-ribose 1-diphosphate. ATP + D-Ribose 5-phosphate <=> AMP + 5-Phospho-alpha-D-ribose 1-diphosphate (R01049, EC 2.7.6.1). Catalysed by ribose-phosphate pyrophosphokinase: 129584470.
  2-Oxoglutarate <=> L-Glutamate. L-Glutamate + NADP+ + H2O <=> 2-Oxoglutarate + Ammonia + NADPH + H+ (R00248, EC 1.4.1.3). Catalysed by glutamate dehydrogenase (NAD(P)+): 129594832.
  Pyruvate => Acetyl-CoA. Pyruvate + CoA + NAD+ <=> Acetyl-CoA + CO2 + NADH + H+ (R00209, EC 1.2.1.104). Catalysed by pyruvate dehydrogenase E1 component subunit alpha: 129601677; pyruvate dehydrogenase E1 component subunit beta: 129599498; dihydrolipoyl dehydrogenase: 129591190; pyruvate dehydrogenase E2 component (dihydrolipoyllysine-residue acetyltransferase): 129595578, 129601868.
  Butanoyl-CoA => Crotonoyl-CoA. Butanoyl-CoA + FAD <=> FADH2 + Crotonoyl-CoA (R01175, EC 1.3.8.1). Catalysed by butyryl-CoA dehydrogenase: 129593245.
  2-Oxoglutarate => Succinyl-CoA. 2-Oxoglutarate + CoA + NAD+ <=> Succinyl-CoA + CO2 + NADH + H+ (R08549, EC 1.2.1.105). Catalysed by 2-oxoglutarate dehydrogenase E1 component: 129585090, 129593472; dihydrolipoyl dehydrogenase: 129591190; 2-oxoglutarate dehydrogenase E2 component (dihydrolipoamide succinyltransferase): 129585124.
  alpha-D-Glucose 6-phosphate <=> beta-D-Fructose 6-phosphate (R02740, EC 5.3.1.9). Catalysed by glucose-6-phosphate isomerase: 129591461.
  L-Serine => Ammonia + Pyruvate. L-Serine <=> Pyruvate + Ammonia (R00220, EC 4.3.1.19). Catalysed by threonine dehydratase: 129584068.
  Formaldehyde => Formate. S-Formylglutathione + H2O <=> Formate + Glutathione (R00527, EC 3.1.2.12). Catalysed by S-formylglutathione hydrolase: 129598044.
  Formaldehyde => Formate. S-(Hydroxymethyl)glutathione + NAD+ <=> S-Formylglutathione + NADH + H+ (R06983, EC 1.1.1.284). Catalysed by S-(hydroxymethyl)glutathione dehydrogenase / alcohol dehydrogenase: 129584063.
  D-Glucono-1,5-lactone => D-Gluconic acid. D-Glucono-1,5-lactone + H2O <=> D-Gluconic acid (R01519, EC 3.1.1.17). Catalysed by gluconolactonase: 129600247.

Name of this pathway: Carbon metabolism - Paramacrobiotus metropolitanus
KEGG pathway pmeo01200
Class: Pathway map

Carbon metabolism is the most basic aspect of life. This map presents an overall view of central carbon metabolism, where the number of carbons is shown for each compound denoted by a circle, excluding a cofactor (CoA, CoM, THF, or THMPT) that is replaced by an asterisk. The map contains carbon utilization pathways of glycolysis (map00010), pentose phosphate pathway (map00030), and citrate cycle (map00020), and six known carbon fixation pathways (map00710 and map00720) as well as some pathways of methane metabolism (map00680). The six carbon fixation pathways are: (1) reductive pentose phosphate cycle (Calvin cycle) in plants and cyanobacteria that perform oxygenic photosynthesis, (2) reductive citrate cycle in photosynthetic green sulfur bacteria and some chemolithoautotrophs, (3) 3-hydroxypropionate bi-cycle in photosynthetic green nonsulfur bacteria, two variants of 4-hydroxybutyrate pathways in Crenarchaeota called (4) hydroxypropionate-hydroxybutyrate cycle and (5) dicarboxylate-hydroxybutyrate cycle, and (6) reductive acetyl-CoA pathway in methanogenic bacteria.

Modules complete in this genome:
  Serine biosynthesis, glycerate-3P => serine (M00020)
  Citrate cycle, first carbon oxidation, oxaloacetate => 2-oxoglutarate (M00010)
  Citrate cycle, second carbon oxidation, 2-oxoglutarate => oxaloacetate (M00011)
  Glycolysis, core module involving three-carbon compounds (M00002)
  Pentose phosphate pathway (Pentose phosphate cycle) (M00004)
  PRPP biosynthesis, ribose-5P => PRPP (M00005)
  Pentose phosphate pathway, oxidative phase, glucose-6P => ribulose-5P (M00006)
  Glycolysis (Embden-Meyerhof pathway), glucose => pyruvate (M00001)
  Pentose phosphate pathway, non-oxidative phase, fructose-6P => ribose-5P (M00007)
  Citrate cycle (TCA cycle, Krebs cycle) (M00009)
  Propanoyl-CoA metabolism, propanoyl-CoA => succinyl-CoA (M00741)
  Glycine cleavage system (M00621)
  Pyruvate oxidation, pyruvate => acetyl-CoA (M00307)
